Aminobenzoate degradation in an organism or community that the file does not name
Subsystem of 1224745.3.PATRIC.KEGGprot.bhi (csbl/cdifficile_diet_interactions), a genome-scale metabolic model of an organism or community that the file does not name. It holds 5 reactions and 9 genes.
The model file names no subsystems; reactions are grouped by the subsystem or pathway that their identifiers have in BiGG, VMH, KEGG or MetaCyc, so a group may be only a fragment of its pathway.
The model names genes by KEGG entries, such as cdf:CD630_28420. These are probably homologs, not this organism's own genes.

1. Nitrile aminohydrolase (rxn03870_c), EC 3.5.5.1
   Cyanobenzene + 2 H2O <-> Benzoate + NH3  (cytosol)
   Genes: cdf:CD630_28420 or lrs:PX52LOC_04805

2. vanillin:NAD oxidoreductase (rxn03969_c), EC 1.2.1.67
   Vanillin + H2O + NAD <-> Vanillate + NADH + 2 H+  (cytosol)
   Genes: phr:C6569_00880

3. Acylamide aminohydrolase (rxn03869_c), EC 3.5.1.4
   Benzamide + H2O -> NH3 + Benzoate  (cytosol)
   Genes: fbt:D770_25305 or lagg:B0E33_10030 or vei:Veis_0353

4. 4-Hydroxybenzoate Carboxy-Lyase (Phenol-Forming) (rxn00921_c), EC 4.1.1.61
   4-Hydroxybenzoate + H+ -> Phenol + CO2  (cytosol)
   Genes: din:Selin_2041

5. 3-hydroxy-5-oxohexanoyl-CoA:acetate CoA-transferase (rxn07623_c), EC 2.8.3.-, 2.8.3.8
   3-Hydroxy-5-oxohexanoate + Acetyl-CoA <-> 3-Hydroxy-5-oxohexanoyl-CoA + Acetate  (cytosol)
   Genes: cdc:CD196_2518 or cdf:CD630_26780